Reactions with no subsystem in Pseudomonas rhizosphaerae (part 1 of 2)
Subsystem of KBase model GCF_000761155.1, a genome-scale metabolic model of Pseudomonas rhizosphaerae. It holds 220 reactions and 195 genes.

1. FACOAL160(ISO) (rxn05250_c0), EC 6.2.1.3
   ATP + CoA + fa6 -> PPi + AMP + fa6coa  (cytosol)
   Genes: LT40_RS08510 and LT40_RS09625 and LT40_RS05410 and LT40_RS05405

2. isohexadecanoyl-1-acylglycerol-3-phosphate O-acyltransferase (rxn10219_c0), EC 2.3.1.51
   fa6coa + 1-isohexadecanoyl-sn-glycerol 3-phosphate -> CoA + H+ + 1,2-diisohexadecanoyl-sn-glycerol 3-phosphate  (cytosol)
   Genes: LT40_RS04260 and LT40_RS16005

3. isohexadecanoyl-phosphatidate cytidylyltransferase (rxn10225_c0), EC 2.7.7.41
   CTP + 1,2-diisohexadecanoyl-sn-glycerol 3-phosphate <-> PPi + H+ + CDP-1,2-diisohexadecanoylglycerol  (cytosol)
   Genes: LT40_RS00435

4. isohexadecanoyl-CDPdiacylglycerol-serine O-phosphatidyltransferase (rxn10231_c0), EC 2.7.8.8
   L-Serine + CDP-1,2-diisohexadecanoylglycerol -> CMP + 2 H+ + Diisohexadecanoylphosphatidylserine  (cytosol)
   Genes: LT40_RS12735

5. isohexadecanoyl-phosphatidylserine decarboxylase (rxn10237_c0), EC 4.1.1.65
   2 H+ + Diisohexadecanoylphosphatidylserine <-> CO2 + Diisohexadecanoylphosphatidylethanolamine  (cytosol)
   Genes: LT40_RS13925

6. isohexadecanoyl-CDPdiacylglycerol:sn-glycerol-3-phosphate 3-phosphatidyltransferase (rxn10264_c0), EC 2.7.8.5
   Glycerol-3-phosphate + CDP-1,2-diisohexadecanoylglycerol <-> CMP + Diisohexadecanoylphosphatidylglycerophosphate  (cytosol)
   Genes: LT40_RS12215

7. isohexadecanoyl-Phosphatidylglycerophosphate phosphohydrolase (rxn10270_c0), EC 3.1.3.27
   H2O + Diisohexadecanoylphosphatidylglycerophosphate -> Phosphate + H+ + Diisohexadecanoylphosphatidylglycerol  (cytosol)
   Genes: LT40_RS18600

8. isohexadecanoyl-cardiolipin synthase (rxn10342_c0)
   2 Diisohexadecanoylphosphatidylglycerol <-> Glycerol + Isohexadecanoylcardiolipin (B. subtilis)  (cytosol)
   Genes: LT40_RS16570 and LT40_RS04280 and LT40_RS16195 and LT40_RS11520

9. stearoyl-cardiolipin synthase (rxn10336_c0)
   2 Phosphatidylglycerol dioctadecanoyl <-> Glycerol + Stearoylcardiolipin (B. subtilis)  (cytosol)
   Genes: LT40_RS16570 and LT40_RS04280 and LT40_RS16195 and LT40_RS11520

10. isoheptadecanoyl-cardiolipin synthase (rxn10337_c0)
   2 Diisoheptadecanoylphosphatidylglycerol <-> Glycerol + Isoheptadecanoylcardiolipin (B. subtilis)  (cytosol)
   Genes: LT40_RS16570 and LT40_RS04280 and LT40_RS16195 and LT40_RS11520

11. anteisoheptadecanoyl-cardiolipin synthase (rxn10338_c0)
   2 Dianteisoheptadecanoylphosphatidylglycerol <-> Glycerol + Anteisoheptadecanoylcardiolipin (B. subtilis)  (cytosol)
   Genes: LT40_RS16570 and LT40_RS04280 and LT40_RS16195 and LT40_RS11520

12. myristoyl-cardiolipin synthase (rxn10335_c0)
   2 Phosphatidylglycerol ditetradecanoyl <-> Glycerol + Myristoylcardiolipin (B. subtilis)  (cytosol)
   Genes: LT40_RS16570 and LT40_RS16195 and LT40_RS04280 and LT40_RS11520

13. isopentadecanoyl-cardiolipin synthase (rxn10340_c0)
   2 Diisopentadecanoylphosphatidylglycerol <-> Glycerol + Isopentadecanoylcardiolipin (B. subtilis)  (cytosol)
   Genes: LT40_RS16570 and LT40_RS04280 and LT40_RS16195 and LT40_RS11520

14. palmitoyl-cardiolipin synthase (rxn10334_c0)
   2 Phosphatidylglycerol dihexadecanoyl <-> Glycerol + Palmitoylcardiolipin (B. subtilis)  (cytosol)
   Genes: LT40_RS16570 and LT40_RS04280 and LT40_RS16195 and LT40_RS11520

15. isotetradecanoyl-cardiolipin synthase (rxn10339_c0)
   2 Diisotetradecanoylphosphatidylglycerol <-> Glycerol + Isotetradecanoylcardiolipin (B. subtilis)  (cytosol)
   Genes: LT40_RS16570 and LT40_RS16195 and LT40_RS04280 and LT40_RS11520

16. anteisopentadecanoyl-cardiolipin synthase (rxn10341_c0)
   2 Dianteisopentadecanoylphosphatidylglycerol <-> Glycerol + Anteisopentadecanoylcardiolipin (B. subtilis)  (cytosol)
   Genes: LT40_RS16570 and LT40_RS16195 and LT40_RS04280 and LT40_RS11520

17. GramNegativeBiomass auto biomass (bio1_biomass)
   35.5403 H2O + 40.1102 ATP + 0.00309647 NAD + 0.00309647 NADP + 0.00309647 CoA + 0.00309647 FAD + 0.00309647 Pyridoxal phosphate + 0.00309647 S-Adenosyl-L-methionine + 0.219088 L-Glutamate + 0.00309647 Heme + 0.00309647 Mn2+ + 0.50987 Glycine + 0.00309647 Zn2+ + 0.427934 L-Alanine + 0.135407 GTP + 0.285438 L-Lysine + 0.200831 L-Aspartate + 0.00309647 GSH + 0.00309647 Sulfate + 0.246697 L-Arginine + 0.0841036 CTP + 0.219088 L-Glutamine + 0.179456 L-Serine + 0.00309647 TPP + 0.00309647 Cu2+ + 0.127801 L-Methionine + 0.0908319 UTP + 0.00309647 Ca2+ + 0.0472019 L-Tryptophan + 0.154519 L-Phenylalanine + 0.120677 L-Tyrosine + 0.0761465 L-Cysteine + 0.00309647 Tetrahydrofolate + 0.00309647 Cl- + 0.375389 L-Leucine + 0.0121742 dATP + 0.00309647 Putrescine + 0.0792636 L-Histidine + 0.184355 L-Proline + 0.200831 L-Asparagine + 0.00309647 Co2+ + 0.352233 L-Valine + 0.211073 L-Threonine + 0.00309647 Calomide + 0.00309647 10-Formyltetrahydrofolate + 0.00309647 K+ + 0.00309647 Riboflavin + 0.0198632 dGTP + 0.00309647 Mg + 0.00309647 Spermidine + 0.241799 L-Isoleucine + 0.00309647 5-Methyltetrahydrofolate + 0.0198632 dCTP + 0.0121742 TTP + 0.00309647 Siroheme + 0.0250106 Bactoprenyl diphosphate + 0.00309647 Fe2+ + 0.00309647 fe3 + 0.00309647 ACP + 0.00309647 2-Demethylmenaquinone 8 + 0.0250106 core oligosaccharide lipid A + 0.00309647 Menaquinone 8 + 0.010648 phosphatidylethanolamine dioctadecanoyl + 0.010648 Phosphatidylglycerol dioctadecanoyl + 0.00309647 Ubiquinone-8 + 0.0250106 Peptidoglycan polymer (n subunits) + 0.010648 Diisoheptadecanoylphosphatidylethanolamine + 0.010648 Dianteisoheptadecanoylphosphatidylethanolamine + 0.010648 Diisoheptadecanoylphosphatidylglycerol + 0.010648 Dianteisoheptadecanoylphosphatidylglycerol + 0.010648 Stearoylcardiolipin (B. subtilis) + 0.010648 Isoheptadecanoylcardiolipin (B. subtilis) + 0.010648 Anteisoheptadecanoylcardiolipin (B. subtilis) + Protein biosynthesis + DNA replication + RNA transcription -> 40 ADP + 39.9969 Phosphate + 0.484593 PPi + 40 H+ + 0.00309647 Dimethylbenzimidazole + 0.00309647 Cobinamide + Biomass + 0.00309647 apo-ACP + 0.0250106 Peptidoglycan polymer (n-1 subunits)  (cytosol)

18. Peptidoglycan subunit synthesis (rxn10199_c0)
   Undecaprenyl-diphospho-N-acetylmuramoyl--N-acetylglucosamine-L-ala-D-glu-meso-2-6-diaminopimeloyl-D-ala-D-ala + Peptidoglycan polymer (n-1 subunits) <-> Bactoprenyl diphosphate + Peptidoglycan polymer (n subunits)  (cytosol)
   Genes: LT40_RS14240 and LT40_RS12770

19. isohexadecanoyl-Diacylglycerol kinase (rxn10258_c0), EC 2.7.1.107
   ATP + 1,2-Diisohexadecanoyl-sn-glycerol <-> ADP + 1,2-diisohexadecanoyl-sn-glycerol 3-phosphate  (cytosol)
   Genes: LT40_RS00610

20. isohexadecanoyl-glycerol-3-phosphate O-acyltransferase (rxn10210_c0), EC 2.3.1.15
   Glycerol-3-phosphate + fa6coa -> CoA + 1-isohexadecanoyl-sn-glycerol 3-phosphate  (cytosol)
   Genes: LT40_RS20580 or (LT40_RS00700 and LT40_RS18030)

21. 14-methyl-pentadecanoyl-ACP:[acyl-carrier-protein] transferase (rxn05456_c0), EC 2.3.1.0
   CoA + 2 H+ + 14-methyl-pentadecanoyl-ACP <-> fa6coa + ACP  (cytosol)
   Genes: LT40_RS00705

22. [Acyl-carrier-protein] acetyltransferase (rxn05457_c0)
   CoA + Myristoyl-ACP <-> Myristoyl-CoA + ACP  (cytosol)
   Genes: LT40_RS00705

23. myristoyl-glycerol-3-phosphate O-acyltransferase (rxn10203_c0), EC 2.3.1.15
   Glycerol-3-phosphate + Myristoyl-CoA -> CoA + 1-tetradecanoyl-sn-glycerol 3-phosphate  (cytosol)
   Genes: LT40_RS20580 or (LT40_RS00700 and LT40_RS18030)

24. myristoyl-1-acylglycerol-3-phosphate O-acyltransferase (rxn10212_c0), EC 2.3.1.51
   H+ + Myristoyl-CoA + 1-tetradecanoyl-sn-glycerol 3-phosphate -> CoA + 1,2-ditetradecanoyl-sn-glycerol 3-phosphate  (cytosol)
   Genes: LT40_RS04260 and LT40_RS16005

25. stearyl-ACP:[acyl-carrier-protein] transferase (rxn05459_c0), EC 2.3.1.3
   CoA + H+ + Octodecanoyl-ACP <-> strcoa + ACP  (cytosol)
   Genes: LT40_RS00705

26. stearoyl-1-acylglycerol-3-phosphate O-acyltransferase (rxn10213_c0), EC 2.3.1.51
   H+ + strcoa + 1-octadecanoyl-sn-glycerol 3-phosphate -> CoA + 1,2-dioctadecanoyl-sn-glycerol 3-phosphate  (cytosol)
   Genes: LT40_RS04260 and LT40_RS16005

27. 13-methyl-tetra-decanoyl-ACP:[acyl-carrier-protein] transferase (rxn05453_c0), EC 2.3.1.0
   CoA + 2 H+ + 13-methyl-tetra-decanoyl-ACP <-> fa3coa + ACP  (cytosol)
   Genes: LT40_RS00705

28. isopentadecanoyl-glycerol-3-phosphate O-acyltransferase (rxn10208_c0), EC 2.3.1.15
   Glycerol-3-phosphate + fa3coa -> CoA + 1-isopentadecanoyl-sn-glycerol 3-phosphate  (cytosol)
   Genes: LT40_RS20580 or (LT40_RS00700 and LT40_RS18030)

29. isopentadecanoyl-1-acylglycerol-3-phosphate O-acyltransferase (rxn10217_c0), EC 2.3.1.51
   fa3coa + 1-isopentadecanoyl-sn-glycerol 3-phosphate -> CoA + H+ + 1,2-diisopentadecanoyl-sn-glycerol 3-phosphate  (cytosol)
   Genes: LT40_RS04260 and LT40_RS16005

30. isopentadecanoyl-Diacylglycerol kinase (rxn10256_c0), EC 2.7.1.107
   ATP + 1,2-Diisopentadecanoyl-sn-glycerol <-> ADP + 1,2-diisopentadecanoyl-sn-glycerol 3-phosphate  (cytosol)
   Genes: LT40_RS00610

31. isopentadecanoyl-phosphatidate cytidylyltransferase (rxn10223_c0), EC 2.7.7.41
   CTP + 1,2-diisopentadecanoyl-sn-glycerol 3-phosphate <-> PPi + H+ + CDP-1,2-diisopentadecanoylglycerol  (cytosol)
   Genes: LT40_RS00435

32. isopentadecanoyl-CDPdiacylglycerol:sn-glycerol-3-phosphate 3-phosphatidyltransferase (rxn10262_c0), EC 2.7.8.5
   Glycerol-3-phosphate + CDP-1,2-diisopentadecanoylglycerol <-> CMP + Diisopentadecanoylphosphatidylglycerophosphate  (cytosol)
   Genes: LT40_RS12215

33. isopentadecanoyl-Phosphatidylglycerophosphate phosphohydrolase (rxn10268_c0), EC 3.1.3.27
   H2O + Diisopentadecanoylphosphatidylglycerophosphate -> Phosphate + H+ + Diisopentadecanoylphosphatidylglycerol  (cytosol)
   Genes: LT40_RS18600

34. isopentadecanoyl-CDPdiacylglycerol-serine O-phosphatidyltransferase (rxn10229_c0), EC 2.7.8.8
   L-Serine + CDP-1,2-diisopentadecanoylglycerol -> CMP + 2 H+ + Diisopentadecanoylphosphatidylserine  (cytosol)
   Genes: LT40_RS12735

35. isopentadecanoyl-phosphatidylserine decarboxylase (rxn10235_c0), EC 4.1.1.65
   2 H+ + Diisopentadecanoylphosphatidylserine <-> CO2 + Diisopentadecanoylphosphatidylethanolamine  (cytosol)
   Genes: LT40_RS13925

36. 2-methylbutanoyl-CoA:[acyl-carrier-protein] transferase (rxn05358_c0), EC 2.3.1.0
   2-Methylbutyryl-CoA + ACP <-> CoA + H+ + 2-methylbutyryl-ACP  (cytosol)
   Genes: LT40_RS00705

37. 4-methyl-3-oxo-hexanoyl-ACP:malonyl-[acyl-carrier-protein] C-acyltransferase (decarboxylating) (rxn05359_c0), EC 2.3.1.0
   Malonyl-acyl-carrierprotein- + 2-methylbutyryl-ACP -> CO2 + ACP + 4-methyl-3-oxo-hexanoyl-ACP  (cytosol)
   Genes: LT40_RS00720 and LT40_RS08245 and LT40_RS02355 and LT40_RS05420

38. 2-methylpropionyl-CoA:[acyl-carrier-protein] transferase (rxn05408_c0), EC 2.3.1.0
   Isobutyryl-CoA + ACP <-> CoA + H+ + isobutyryl-ACP  (cytosol)
   Genes: LT40_RS00705

39. 2-methylpropionyl-ACP:malonyl-[acyl-carrier-protein] C-acyltransferase (decarboxylating) (rxn05409_c0), EC 2.3.1.0
   Malonyl-acyl-carrierprotein- + isobutyryl-ACP -> CO2 + ACP + 4-methyl-3-oxo-pentanoyl-ACP  (cytosol)
   Genes: LT40_RS00720 and LT40_RS08245 and LT40_RS02355 and LT40_RS05420

40. 14-methyl-hexa-decanoyl-ACP:[acyl-carrier-protein] transferase (rxn05452_c0), EC 2.3.1.0
   CoA + 2 H+ + 14-methyl-hexa-decanoyl-ACP <-> fa12coa + ACP  (cytosol)
   Genes: LT40_RS00705

41. anteisoheptadecanoyl-1-acylglycerol-3-phosphate O-acyltransferase (rxn10215_c0), EC 2.3.1.51
   fa12coa + 1-anteisoheptadecanoyl-sn-glycerol 3-phosphate -> CoA + H+ + 1,2-dianteisoheptadecanoyl-sn-glycerol 3-phosphate  (cytosol)
   Genes: LT40_RS04260 and LT40_RS16005

42. anteisoheptadecanoyl-Diacylglycerol kinase (rxn10254_c0), EC 2.7.1.107
   ATP + 1,2-Dianteisoheptadecanoyl-sn-glycerol <-> ADP + 1,2-dianteisoheptadecanoyl-sn-glycerol 3-phosphate  (cytosol)
   Genes: LT40_RS00610

43. anteisoheptadecanoyl-phosphatidate cytidylyltransferase (rxn10221_c0), EC 2.7.7.41
   CTP + 1,2-dianteisoheptadecanoyl-sn-glycerol 3-phosphate <-> PPi + H+ + CDP-1,2-dianteisoheptadecanoylglycerol  (cytosol)
   Genes: LT40_RS00435

44. anteisoheptadecanoyl-CDPdiacylglycerol-serine O-phosphatidyltransferase (rxn10227_c0), EC 2.7.8.8
   L-Serine + CDP-1,2-dianteisoheptadecanoylglycerol -> CMP + 2 H+ + Dianteisoheptadecanoylphosphatidylserine  (cytosol)
   Genes: LT40_RS12735

45. anteisoheptadecanoyl-phosphatidylserine decarboxylase (rxn10233_c0), EC 4.1.1.65
   2 H+ + Dianteisoheptadecanoylphosphatidylserine <-> CO2 + Dianteisoheptadecanoylphosphatidylethanolamine  (cytosol)
   Genes: LT40_RS13925

46. anteisoheptadecanoyl-CDPdiacylglycerol:sn-glycerol-3-phosphate 3-phosphatidyltransferase (rxn10260_c0), EC 2.7.8.5
   Glycerol-3-phosphate + CDP-1,2-dianteisoheptadecanoylglycerol <-> CMP + Dianteisoheptadecanoylphosphatidylglycerophosphate  (cytosol)
   Genes: LT40_RS12215

47. anteisoheptadecanoyl-Phosphatidylglycerophosphate phosphohydrolase (rxn10266_c0), EC 3.1.3.27
   H2O + Dianteisoheptadecanoylphosphatidylglycerophosphate -> Phosphate + H+ + Dianteisoheptadecanoylphosphatidylglycerol  (cytosol)
   Genes: LT40_RS18600

48. anteisoheptadecanoyl-glycerol-3-phosphate O-acyltransferase (rxn10206_c0), EC 2.3.1.15
   Glycerol-3-phosphate + fa12coa -> CoA + 1-anteisoheptadecanoyl-sn-glycerol 3-phosphate  (cytosol)
   Genes: LT40_RS20580 or (LT40_RS00700 and LT40_RS18030)

49. 12-methyl-tetra-decanoyl-ACP:[acyl-carrier-protein] transferase (rxn05451_c0), EC 2.3.1.0
   CoA + 2 H+ + 12-methyl-tetra-decanoyl-ACP <-> fa4coa + ACP  (cytosol)
   Genes: LT40_RS00705

50. anteisopentadecanoyl-glycerol-3-phosphate O-acyltransferase (rxn10209_c0), EC 2.3.1.15
   Glycerol-3-phosphate + fa4coa -> CoA + 1-anteisopentadecanoyl-sn-glycerol 3-phosphate  (cytosol)
   Genes: LT40_RS20580 or (LT40_RS00700 and LT40_RS18030)

51. anteisopentadecanoyl-1-acylglycerol-3-phosphate O-acyltransferase (rxn10218_c0), EC 2.3.1.51
   fa4coa + 1-anteisopentadecanoyl-sn-glycerol 3-phosphate -> CoA + H+ + 1,2-dianteisopentadecanoyl-sn-glycerol 3-phosphate  (cytosol)
   Genes: LT40_RS04260 and LT40_RS16005

52. anteisopentadecanoyl-phosphatidate cytidylyltransferase (rxn10224_c0), EC 2.7.7.41
   CTP + 1,2-dianteisopentadecanoyl-sn-glycerol 3-phosphate <-> PPi + H+ + CDP-1,2-dianteisopentadecanoylglycerol  (cytosol)
   Genes: LT40_RS00435

53. anteisopentadecanoyl-CDPdiacylglycerol-serine O-phosphatidyltransferase (rxn10230_c0), EC 2.7.8.8
   L-Serine + CDP-1,2-dianteisopentadecanoylglycerol -> CMP + 2 H+ + Dianteisopentadecanoylphosphatidylserine  (cytosol)
   Genes: LT40_RS12735

54. anteisopentadecanoyl-phosphatidylserine decarboxylase (rxn10236_c0), EC 4.1.1.65
   2 H+ + Dianteisopentadecanoylphosphatidylserine <-> CO2 + Dianteisopentadecanoylphosphatidylethanolamine  (cytosol)
   Genes: LT40_RS13925

55. anteisopentadecanoyl-CDPdiacylglycerol:sn-glycerol-3-phosphate 3-phosphatidyltransferase (rxn10263_c0), EC 2.7.8.5
   Glycerol-3-phosphate + CDP-1,2-dianteisopentadecanoylglycerol <-> CMP + Dianteisopentadecanoylphosphatidylglycerophosphate  (cytosol)
   Genes: LT40_RS12215

56. anteisopentadecanoyl-Phosphatidylglycerophosphate phosphohydrolase (rxn10269_c0), EC 3.1.3.27
   H2O + Dianteisopentadecanoylphosphatidylglycerophosphate -> Phosphate + H+ + Dianteisopentadecanoylphosphatidylglycerol  (cytosol)
   Genes: LT40_RS18600

57. anteisopentadecanoyl-Diacylglycerol kinase (rxn10257_c0), EC 2.7.1.107
   ATP + 1,2-Dianteisopentadecanoyl-sn-glycerol <-> ADP + 1,2-dianteisopentadecanoyl-sn-glycerol 3-phosphate  (cytosol)
   Genes: LT40_RS00610

58. 12-methyl-tridecanoyl-ACP:[acyl-carrier-protein] transferase (rxn05455_c0), EC 2.3.1.0
   CoA + 2 H+ + 12-methyl-tridecanoyl-ACP <-> fa1coa + ACP  (cytosol)
   Genes: LT40_RS00705

59. isotetradecanoyl-1-acylglycerol-3-phosphate O-acyltransferase (rxn10216_c0), EC 2.3.1.51
   fa1coa + 1-isotetradecanoyl-sn-glycerol 3-phosphate -> CoA + H+ + 1,2-diisotetradecanoyl-sn-glycerol 3-phosphate  (cytosol)
   Genes: LT40_RS04260 and LT40_RS16005

60. isotetradecanoyl-phosphatidate cytidylyltransferase (rxn10222_c0), EC 2.7.7.41
   CTP + 1,2-diisotetradecanoyl-sn-glycerol 3-phosphate <-> PPi + H+ + CDP-1,2-diisotetradecanoylglycerol  (cytosol)
   Genes: LT40_RS00435

61. isotetradecanoyl-CDPdiacylglycerol-serine O-phosphatidyltransferase (rxn10228_c0), EC 2.7.8.8
   L-Serine + CDP-1,2-diisotetradecanoylglycerol -> CMP + 2 H+ + Diisotetradecanoylphosphatidylserine  (cytosol)
   Genes: LT40_RS12735

62. isotetradecanoyl-phosphatidylserine decarboxylase (rxn10234_c0), EC 4.1.1.65
   2 H+ + Diisotetradecanoylphosphatidylserine <-> CO2 + Diisotetradecanoylphosphatidylethanolamine  (cytosol)
   Genes: LT40_RS13925

63. isotetradecanoyl-CDPdiacylglycerol:sn-glycerol-3-phosphate 3-phosphatidyltransferase (rxn10261_c0), EC 2.7.8.5
   Glycerol-3-phosphate + CDP-1,2-diisotetradecanoylglycerol <-> CMP + Diisotetradecanoylphosphatidylglycerophosphate  (cytosol)
   Genes: LT40_RS12215

64. isotetradecanoyl-Phosphatidylglycerophosphate phosphohydrolase (rxn10267_c0), EC 3.1.3.27
   H2O + Diisotetradecanoylphosphatidylglycerophosphate -> Phosphate + H+ + Diisotetradecanoylphosphatidylglycerol  (cytosol)
   Genes: LT40_RS18600

65. isotetradecanoyl-Diacylglycerol kinase (rxn10255_c0), EC 2.7.1.107
   ATP + 1,2-Diisotetradecanoyl-sn-glycerol <-> ADP + 1,2-diisotetradecanoyl-sn-glycerol 3-phosphate  (cytosol)
   Genes: LT40_RS00610

66. isotetradecanoyl-glycerol-3-phosphate O-acyltransferase (rxn10207_c0), EC 2.3.1.15
   Glycerol-3-phosphate + fa1coa -> CoA + 1-isotetradecanoyl-sn-glycerol 3-phosphate  (cytosol)
   Genes: LT40_RS20580 or (LT40_RS00700 and LT40_RS18030)

67. 15-methyl-hexa-decanoyl-ACP:[acyl-carrier-protein] transferase (rxn05454_c0), EC 2.3.1.0
   CoA + 2 H+ + 15-methyl-hexa-decanoyl-ACP <-> fa11coa + ACP  (cytosol)
   Genes: LT40_RS00705

68. isoheptadecanoyl-glycerol-3-phosphate O-acyltransferase (rxn10205_c0), EC 2.3.1.15
   Glycerol-3-phosphate + fa11coa -> CoA + 1-isoheptadecanoyl-sn-glycerol 3-phosphate  (cytosol)
   Genes: LT40_RS20580 or (LT40_RS00700 and LT40_RS18030)

69. isoheptadecanoyl-1-acylglycerol-3-phosphate O-acyltransferase (rxn10214_c0), EC 2.3.1.51
   fa11coa + 1-isoheptadecanoyl-sn-glycerol 3-phosphate -> CoA + H+ + 1,2-diisoheptadecanoyl-sn-glycerol 3-phosphate  (cytosol)
   Genes: LT40_RS04260 and LT40_RS16005

70. isoheptadecanoyl-Diacylglycerol kinase (rxn10253_c0), EC 2.7.1.107
   ATP + 1,2-Diisoheptadecanoyl-sn-glycerol <-> ADP + 1,2-diisoheptadecanoyl-sn-glycerol 3-phosphate  (cytosol)
   Genes: LT40_RS00610

71. isoheptadecanoyl-phosphatidate cytidylyltransferase (rxn10220_c0), EC 2.7.7.41
   CTP + 1,2-diisoheptadecanoyl-sn-glycerol 3-phosphate <-> PPi + H+ + CDP-1,2-diisoheptadecanoylglycerol  (cytosol)
   Genes: LT40_RS00435

72. isoheptadecanoyl-CDPdiacylglycerol-serine O-phosphatidyltransferase (rxn10226_c0), EC 2.7.8.8
   L-Serine + CDP-1,2-diisoheptadecanoylglycerol -> CMP + 2 H+ + Diisoheptadecanoylphosphatidylserine  (cytosol)
   Genes: LT40_RS12735

73. isoheptadecanoyl-phosphatidylserine decarboxylase (rxn10232_c0), EC 4.1.1.65
   2 H+ + Diisoheptadecanoylphosphatidylserine <-> CO2 + Diisoheptadecanoylphosphatidylethanolamine  (cytosol)
   Genes: LT40_RS13925

74. isoheptadecanoyl-CDPdiacylglycerol:sn-glycerol-3-phosphate 3-phosphatidyltransferase (rxn10259_c0), EC 2.7.8.5
   Glycerol-3-phosphate + CDP-1,2-diisoheptadecanoylglycerol <-> CMP + Diisoheptadecanoylphosphatidylglycerophosphate  (cytosol)
   Genes: LT40_RS12215

75. isoheptadecanoyl-Phosphatidylglycerophosphate phosphohydrolase (rxn10265_c0), EC 3.1.3.27
   H2O + Diisoheptadecanoylphosphatidylglycerophosphate -> Phosphate + H+ + Diisoheptadecanoylphosphatidylglycerol  (cytosol)
   Genes: LT40_RS18600

76. 3-methylbutanoyl-CoA:[acyl-carrier-protein] transferase (rxn05383_c0), EC 2.3.1.0
   Isovaleryl-CoA + ACP <-> CoA + H+ + isovaleryl-ACP  (cytosol)
   Genes: LT40_RS00705

77. 3-methylbutanoyl-ACP:malonyl-[acyl-carrier-protein] C-acyltransferase (decarboxylating) (rxn05384_c0), EC 2.3.1.0
   Malonyl-acyl-carrierprotein- + isovaleryl-ACP -> CO2 + ACP + 5-methyl-3-oxo-hexanoyl-ACP  (cytosol)
   Genes: LT40_RS00720 and LT40_RS08245 and LT40_RS02355 and LT40_RS05420

78. 5-methyl-3-oxo-hexanoyl-ACP:NADP+ oxidoreductase (rxn05385_c0), EC 1.1.1.0
   NADPH + H+ + 5-methyl-3-oxo-hexanoyl-ACP <-> NADP + 5-methyl-3-hydroxy-hexanoyl-ACP  (cytosol)
   Genes: LT40_RS13355 and LT40_RS08545 and LT40_RS08530 and LT40_RS02670 and LT40_RS00710 and LT40_RS04510

79. 5-methyl-3-hydroxy-hexanoyl-ACP hydro-lyase (rxn05386_c0), EC 4.2.1.0
   5-methyl-3-hydroxy-hexanoyl-ACP -> H2O + 5-methyl-trans-hex-2-enoyl-ACP  (cytosol)

80. 5-methyl-trans-hex-2-enoyl-ACP:NAD+ oxidoreductase (A-specific) (rxn05439_c0), EC 1.3.1.0
   NADH + H+ + 5-methyl-trans-hex-2-enoyl-ACP -> NAD + 5-methyl-hexanoyl-ACP  (cytosol)
   Genes: LT40_RS02125

81. 5-methyl-hexanoyl-ACP:malonyl-[acyl-carrier-protein] C-acyltransferase (decarboxylating) (rxn05388_c0), EC 2.3.1.0
   Malonyl-acyl-carrierprotein- + 5-methyl-hexanoyl-ACP -> CO2 + ACP + 7-methyl-3-oxo-octanoyl-ACP  (cytosol)
   Genes: LT40_RS00720 and LT40_RS08245 and LT40_RS02355 and LT40_RS05420

82. 7-methyl-3-oxo-octanoyl-ACP:NADP+ oxidoreductase (rxn05389_c0), EC 1.1.1.0
   NADPH + H+ + 7-methyl-3-oxo-octanoyl-ACP <-> NADP + 7-methyl-3-hydroxy-octanoyl-ACP  (cytosol)
   Genes: LT40_RS13355 and LT40_RS08545 and LT40_RS08530 and LT40_RS02670 and LT40_RS00710 and LT40_RS04510

83. 7-methyl-3-hydroxy-octanoyl-ACP hydro-lyase (rxn05390_c0), EC 4.2.1.0
   7-methyl-3-hydroxy-octanoyl-ACP -> H2O + 7-methyl-trans-oct-2-enoyl-ACP  (cytosol)

84. 7-methyl-trans-oct-2-enoyl-ACP:NAD+ oxidoreductase (A-specific) (rxn05440_c0), EC 1.3.1.0
   NADH + H+ + 7-methyl-trans-oct-2-enoyl-ACP -> NAD + 7-methyl-octanoyl-ACP  (cytosol)
   Genes: LT40_RS02125

85. 7-methyl-octanoyl-ACP:malonyl-[acyl-carrier-protein] C-acyltransferase (decarboxylating) (rxn05392_c0), EC 2.3.1.0
   Malonyl-acyl-carrierprotein- + 7-methyl-octanoyl-ACP -> CO2 + ACP + 9-methyl-3-oxo-decanoyl-ACP  (cytosol)
   Genes: LT40_RS00720 and LT40_RS08245 and LT40_RS02355 and LT40_RS05420

86. 9-methyl-3-oxo-decanoyl-ACP:NADP+ oxidoreductase (rxn05393_c0), EC 1.1.1.0
   NADPH + H+ + 9-methyl-3-oxo-decanoyl-ACP <-> NADP + 9-methyl-3-hydroxy-decanoyl-ACP  (cytosol)
   Genes: LT40_RS13355 and LT40_RS08545 and LT40_RS08530 and LT40_RS02670 and LT40_RS00710 and LT40_RS04510

87. 9-methyl-3-hydroxy-decanoyl-ACP hydro-lyase (rxn05394_c0), EC 4.2.1.0
   9-methyl-3-hydroxy-decanoyl-ACP -> H2O + 9-methyl-trans-dec-2-enoyl-ACP  (cytosol)

88. 9-methyl-trans-dec-2-enoyl-ACP:NAD+ oxidoreductase (A-specific) (rxn05441_c0), EC 1.3.1.0
   NADH + H+ + 9-methyl-trans-dec-2-enoyl-ACP -> NAD + 9-methyl-decanoyl-ACP  (cytosol)
   Genes: LT40_RS02125

89. 9-methyl-decanoyl-ACP:malonyl-[acyl-carrier-protein] C-acyltransferase (decarboxylating) (rxn05396_c0), EC 2.3.1.0
   Malonyl-acyl-carrierprotein- + 9-methyl-decanoyl-ACP -> CO2 + ACP + 11-methyl-3-oxo-dodecanoyl-ACP  (cytosol)
   Genes: LT40_RS00720 and LT40_RS08245 and LT40_RS02355 and LT40_RS05420

90. 11-methyl-3-oxo-dodecanoyl-ACP:NADP+ oxidoreductase (rxn05397_c0), EC 1.1.1.0
   NADPH + H+ + 11-methyl-3-oxo-dodecanoyl-ACP <-> NADP + 11-methyl-3-hydroxy-dodecanoyl-ACP  (cytosol)
   Genes: LT40_RS13355 and LT40_RS08545 and LT40_RS08530 and LT40_RS02670 and LT40_RS00710 and LT40_RS04510

91. 11-methyl-3-hydroxy-dodecanoyl-ACP hydro-lyase (rxn05398_c0), EC 4.2.1.0
   11-methyl-3-hydroxy-dodecanoyl-ACP -> H2O + 11-methyl-trans-dodec-2-enoyl-ACP  (cytosol)

92. 11-methyl-trans-dodec-2-enoyl-ACP:NAD+ oxidoreductase (A-specific) (rxn05442_c0), EC 1.3.1.0
   NADH + H+ + 11-methyl-trans-dodec-2-enoyl-ACP -> NAD + 11-methyl-dodecanoyl-ACP  (cytosol)
   Genes: LT40_RS02125

93. 11-methyl-dodecanoyl-ACP:malonyl-[acyl-carrier-protein] C-acyltransferase (decarboxylating) (rxn05400_c0), EC 2.3.1.0
   Malonyl-acyl-carrierprotein- + 11-methyl-dodecanoyl-ACP -> CO2 + ACP + 13-methyl-3-oxo-tetra-decanoyl-ACP  (cytosol)
   Genes: LT40_RS00720 and LT40_RS08245 and LT40_RS02355 and LT40_RS05420

94. 13-methyl-3-oxo-tetra-decanoyl-ACP:NADP+ oxidoreductase (rxn05401_c0), EC 1.1.1.0
   NADPH + H+ + 13-methyl-3-oxo-tetra-decanoyl-ACP <-> NADP + 13-methyl-3-hydroxy-tetra-decanoyl-ACP  (cytosol)
   Genes: LT40_RS13355 and LT40_RS08545 and LT40_RS08530 and LT40_RS02670 and LT40_RS00710 and LT40_RS04510

95. 13-methyl-3-hydroxy-tetra-decanoyl-ACP hydro-lyase (rxn05402_c0), EC 4.2.1.0
   13-methyl-3-hydroxy-tetra-decanoyl-ACP -> H2O + 13-methyl-trans-tetra-dec-2-enoyl-ACP  (cytosol)

96. 13-methyl-trans-tetra-dec-2-enoyl-ACP:NAD+ oxidoreductase (A-specific) (rxn05443_c0), EC 1.3.1.0
   NADH + H+ + 13-methyl-trans-tetra-dec-2-enoyl-ACP -> NAD + 13-methyl-tetra-decanoyl-ACP  (cytosol)
   Genes: LT40_RS02125

97. 13-methyl-tetra-decanoyl-ACP:malonyl-[acyl-carrier-protein] C-acyltransferase (decarboxylating) (rxn05404_c0), EC 2.3.1.0
   Malonyl-acyl-carrierprotein- + 13-methyl-tetra-decanoyl-ACP -> CO2 + ACP + 15-methyl-3-oxo-hexa-decanoyl-ACP  (cytosol)
   Genes: LT40_RS00720 and LT40_RS08245 and LT40_RS02355 and LT40_RS05420

98. 15-methyl-3-oxo-hexa-decanoyl-ACP:NADP+ oxidoreductase (rxn05405_c0), EC 1.1.1.0
   NADPH + H+ + 15-methyl-3-oxo-hexa-decanoyl-ACP <-> NADP + 15-methyl-3-hydroxy-hexa-decanoyl-ACP  (cytosol)
   Genes: LT40_RS13355 and LT40_RS08545 and LT40_RS08530 and LT40_RS02670 and LT40_RS00710 and LT40_RS04510

99. 15-methyl-3-hydroxy-hexa-decanoyl-ACP hydro-lyase (rxn05406_c0), EC 4.2.1.0
   15-methyl-3-hydroxy-hexa-decanoyl-ACP -> H2O + 15-methyl-trans-hexa-dec-2-enoyl-ACP  (cytosol)

100. 15-methyl-trans-hexa-dec-2-enoyl-ACP:NAD+ oxidoreductase (A-specific) (rxn05444_c0), EC 1.3.1.0
   NADH + H+ + 15-methyl-trans-hexa-dec-2-enoyl-ACP -> NAD + 15-methyl-hexa-decanoyl-ACP  (cytosol)
   Genes: LT40_RS02125

101. 4-methyl-3-oxo-pentanoyl-ACP:NADP+ oxidoreductase (rxn05410_c0), EC 1.1.1.0
   NADPH + H+ + 4-methyl-3-oxo-pentanoyl-ACP <-> NADP + 4-methyl-3-hydroxy-pentanoyl-ACP  (cytosol)
   Genes: LT40_RS13355 and LT40_RS08545 and LT40_RS08530 and LT40_RS02670 and LT40_RS00710 and LT40_RS04510

102. 4-methyl-3-oxo-hexanoyl-ACP:NADP+ oxidoreductase (rxn05360_c0), EC 1.1.1.0
   NADPH + H+ + 4-methyl-3-oxo-hexanoyl-ACP <-> NADP + 4-methyl-3-hydroxy-hexanoyl-ACP  (cytosol)
   Genes: LT40_RS13355 and LT40_RS08545 and LT40_RS08530 and LT40_RS02670 and LT40_RS00710 and LT40_RS04510

103. 4-methyl-3-hydroxy-hexanoyl-ACP hydro-lyase (rxn05361_c0), EC 4.2.1.0
   4-methyl-3-hydroxy-hexanoyl-ACP -> H2O + 4-methyl-trans-hex-2-enoyl-ACP  (cytosol)

104. 4-methyl-trans-hex-2-enoyl-ACP:NAD+ oxidoreductase (A-specific) (rxn05433_c0), EC 1.3.1.0
   NADH + H+ + 4-methyl-trans-hex-2-enoyl-ACP -> NAD + 4-methyl-hexanoyl-ACP  (cytosol)
   Genes: LT40_RS02125

105. 4-methyl-hexanoyl-ACP:malonyl-[acyl-carrier-protein] C-acyltransferase (decarboxylating) (rxn05363_c0), EC 2.3.1.0
   Malonyl-acyl-carrierprotein- + 4-methyl-hexanoyl-ACP -> CO2 + ACP + 6-methyl-3-oxo-octanoyl-ACP  (cytosol)
   Genes: LT40_RS00720 and LT40_RS08245 and LT40_RS02355 and LT40_RS05420